Alanine, aspartate and glutamate metabolism in Arthrobacter sp. FB24
Subsystem of Arthrobacter_sp._FB24_SEED_model (yw595/SEED), a genome-scale metabolic model of Arthrobacter sp. FB24. It holds 15 reactions and 33 genes.
The model file names no subsystems; reactions are grouped by the subsystem or pathway that their identifiers have in BiGG, VMH, KEGG or MetaCyc, so a group may be only a fragment of its pathway.

1. L-1-Pyrroline-5-carboxylate:NAD+ oxidoreductase, EC 1.5.1.12
   2 H2O + NAD + 1-Pyrroline-5-carboxylate <-> NADH + L-Glutamate + H+  (cytosol)
   Genes: peg.4314

2. L-Glutamate:ammonia ligase (ADP-forming), EC 6.3.1.2
   ATP + NH3 + L-Glutamate -> ADP + Phosphate + L-Glutamine + H+  (cytosol)
   Genes: (peg.1961) or (peg.1953)

3. L-Glutamine amidohydrolase, EC 3.5.1.38
   H2O + L-Glutamine -> NH3 + L-Glutamate  (cytosol)
   Genes: (peg.4358) or (peg.3966)

4. 4-Aminobutanoate:2-oxoglutarate aminotransferase, EC 2.6.1.19
   2-Oxoglutarate + GABA <-> L-Glutamate + 4-Oxobutanoate  (cytosol)
   Genes: peg.3489

5. L-Glutamate:NAD+ oxidoreductase (deaminating), EC 1.4.1.2
   H2O + NAD + L-Glutamate <-> NADH + NH3 + 2-Oxoglutarate + H+  (cytosol)
   Genes: peg.3079

6. L-Aspartate:2-oxoglutarate aminotransferase, EC 2.6.1.1
   2-Oxoglutarate + L-Aspartate <-> L-Glutamate + Oxaloacetate  (cytosol)
   Genes: (peg.4215) or (peg.2883) or (peg.1777) or (peg.3390) or (peg.3553) or (peg.3222) or (peg.4223) or (peg.967) or (peg.2830)

7. L-Glutamine:D-fructose-6-phosphate aminotransferase (hexose, EC 2.6.1.16
   L-Glutamine + D-fructose-6-phosphate <-> L-Glutamate + D-Glucosamine phosphate  (cytosol)
   Genes: (peg.3300) or (peg.2171)

8. L-Glutamate:NADP+ oxidoreductase (transaminating), EC 1.4.1.13
   NADP + 2 L-Glutamate <-> NADPH + 2-Oxoglutarate + L-Glutamine + H+  (cytosol)
   Genes: peg.2054 and peg.2055

9. L-Glutamate:NADP+ oxidoreductase (deaminating), EC 1.4.1.4
   H2O + NADP + L-Glutamate <-> NADPH + NH3 + 2-Oxoglutarate + H+  (cytosol)
   Genes: peg.3920

10. Succinate-semialdehyde:NADP+ oxidoreductase, EC 1.2.1.16, 1.2.1.79
   H2O + NADP + 4-Oxobutanoate <-> NADPH + Succinate + 2 H+  (cytosol)
   Genes: (peg.2148) or (peg.2116) or (peg.1555) or (peg.2303)

11. L-Alanine:NAD+ oxidoreductase (deaminating), EC 1.4.1.1
   H2O + NAD + L-Alanine <-> NADH + NH3 + Pyruvate + H+  (cytosol)
   Genes: (peg.4310) or (peg.2105) or (peg.4445)

12. L-Aspartic acid:oxygen oxidoreductase (deaminating), EC 1.4.3.2
   H2O + O2 + L-Aspartate -> NH3 + H2O2 + Oxaloacetate  (cytosol)
   Genes: peg.2938

13. L-Aspartate ammonia-lyase, EC 4.3.1.1
   L-Aspartate <-> NH3 + Fumarate  (cytosol)
   Genes: (peg.4408) or (peg.3963)

14. N-(L-Argininosuccinate) arginie-lyase, EC 4.3.2.1
   L-Argininosuccinate <-> L-Arginine + Fumarate  (cytosol)
   Genes: peg.1861

15. L-Citrulline:L-aspartate ligase (AMP-forming), EC 6.3.4.5
   ATP + L-Aspartate + Citrulline <-> PPi + AMP + L-Argininosuccinate  (cytosol)
   Genes: peg.1860

Genes: peg.1861, peg.4358, peg.3966, peg.4314, peg.1961, peg.1953, peg.2148, peg.2116, peg.1555, peg.2303, peg.4310, peg.2105, peg.4445, peg.3489, peg.2938, peg.3079, peg.4408, peg.3963, peg.3300, peg.2171, peg.4215, peg.2883, peg.1777, peg.3390, peg.3553, peg.3222, peg.4223, peg.967, peg.2830, peg.1860, peg.2054, peg.2055, peg.3920